bin28.mdl (vicru93/Community-scale-metabolic-modelling-in-AD): Thiamine metabolism
Organism: an organism or community that the file does not name
3 reactions and 4 genes.
The model file names no subsystems; reactions are grouped by the subsystem or pathway that their identifiers have in BiGG, VMH, KEGG or MetaCyc, so a group may be only a fragment of its pathway.

1. 1-Deoxy-D-xylulose-5-phosphate pyruvate-lyase (carboxylating) (rxn03909_c0), EC 2.2.1.7
   Pyruvate + H+ + Glyceraldehyde3-phosphate -> CO2 + 1-deoxy-D-xylulose5-phosphate  (cytosol)
   Genes: bin28.fa_assembly.RAST.CDS.1591 and bin28.fa_assembly.RAST.CDS.1591_mRNA

2. ATP:thiamin-phosphate phosphotransferase (rxn00438_c0), EC 2.7.4.16
   ATP + H+ + Thiamine phosphate -> ADP + TPP  (cytosol)
   Genes: bin28.fa_assembly.RAST.CDS.652_mRNA and bin28.fa_assembly.RAST.CDS.652

3. ATP:thiamine diphosphotransferase (rxn00440_c0), EC 2.7.6.2
   ATP + Thiamin -> AMP + TPP + H+  (cytosol)